One subsystem of EcuniculiEC3 (maureencarey/paradigm), a genome-scale metabolic model of an organism or community that the file does not name: 3 reactions and 2 genes.
The model file names no subsystems; reactions are grouped by the subsystem or pathway that their identifiers have in BiGG, VMH, KEGG or MetaCyc, so a group may be only a fragment of its pathway.

reaction | equation | compartment | EC | gene rule | PMID
Glutathione hydralase (periplasmic) | Reduced glutathione + H2O => Cys Gly + L-Glutamate | cytoplasm | 3.4.19.13 | AEWR_051240-t26_1-p1 | -
Glutathione peridoxase | 2 Reduced glutathione + Hydrogen peroxide => Oxidized glutathione + 2 H2O | cytoplasm | 1.11.1.9 | AEWR_020380-t26_1-p1 | -
Glutathione peroxidase | 2 Reduced glutathione + Hydrogen peroxide => Oxidized glutathione + 2 H2O | extracellular | 1.11.1.9 | - | -

Subsystem: Glutathione metabolism